KBase model GCF_001767275.1: Riboflavin metabolism
Organism: Pediococcus acidilactici
9 reactions and 5 genes.
The model file names no subsystems; reactions are grouped by the subsystem or pathway that their identifiers have in BiGG, VMH, KEGG or MetaCyc, so a group may be only a fragment of its pathway.

- D-Ribulose5-phosphate => Formate + H+ + 3-4-dihydroxy-2-butanone4-phosphate in the cytosol. D-ribulose 5-phosphate formate-lyase (L-3,4-dihydroxybutan-2-one 4-phosphate-forming) (EC 4.1.99.12), encoded by A4V11_RS01740.
- 4--1-D-Ribitylamino-5-aminouracil + 3-4-dihydroxy-2-butanone4-phosphate <=> 2 H2O + Phosphate + H+ + 6-7-Dimethyl-8--1-D-ribityllumazine in the cytosol. 5-amino-6-(D-ribitylamino)uracil butanedionetransferase (EC 2.5.1.78), encoded by A4V11_RS01735.
- H+ + 2 6-7-Dimethyl-8--1-D-ribityllumazine => Riboflavin + 4--1-D-Ribitylamino-5-aminouracil in the cytosol. 6,7-Dimethyl-8-(1-D-ribityl)lumazine:6,7-dimethyl-8-(1-D-ribityl)lumazine 2,3-butanediyltransferase (EC 2.5.1.9), encoded by A4V11_RS01745.
- ATP + Riboflavin <=> ADP + FMN + H+ in the cytosol. ATP:riboflavin 5'-phosphotransferase (EC 2.7.1.26), encoded by A4V11_RS01410.
- ATP + FMN => PPi + FAD in the cytosol. ATP:FMN adenylyltransferase (EC 2.7.7.2), encoded by A4V11_RS01410.
- 3 H2O + GTP => PPi + Formate + 3 H+ + 2,5-Diamino-6-(5'-phosphoribosylamino)-4-pyrimidineone in the cytosol. GTP 7,8-8,9-dihydrolase (diphosphate-forming) (EC 3.5.4.25), encoded by A4V11_RS01740.
- H2O + H+ + 2,5-Diamino-6-(5'-phosphoribosylamino)-4-pyrimidineone => NH3 + 5-Amino-6--5-phosphoribosylaminouracil in the cytosol. 2,5-Diamino-6-hydroxy-4-(5-phosphoribosylamino)-pyrimidine 2-aminohydrolase (EC 3.5.4.26), encoded by A4V11_RS01750.
- NADP + 5-Amino-6--5-phosphoribitylaminouracil <=> NADPH + H+ + 5-Amino-6--5-phosphoribosylaminouracil in the cytosol. 5-amino-6-(5-phosphoribitylamino)uracil:NADP+ 1'-oxidoreductase (EC 1.1.1.193), encoded by A4V11_RS01750.
- H2O + 5-Amino-6--5-phosphoribitylaminouracil => Phosphate + 4--1-D-Ribitylamino-5-aminouracil in the cytosol. pyrimidine phosphatase (EC 3.1.3.-, 3.1.3.104), no gene assigned.